Reactions with no subsystem in Salmonella enterica subsp enterica serovar Enteritidis str 33944
Subsystem of AGORA2 Salmonella enterica subsp enterica serovar Enteritidis str 33944, a genome-scale metabolic model of Salmonella enterica subsp enterica serovar Enteritidis str 33944, version 2.01. It holds 27 reactions and 24 genes.

- ADP [cytosol] + 4 H+ [periplasm] + phosphate [cytosol] => ATP [cytosol] + H2O [cytosol] + 3 H+ [cytosol]. ATP synthase (four protons for one ATP), periplasmatic, no gene assigned.
- 2 H+ [cytosol] + 0.5 O2 [cytosol] + Ubiquinol-8 [cytosol] => H2O [cytosol] + 2 H+ [periplasm] + Ubiquinone-8 [cytosol]. cytochrome oxidase bd (ubiquinol-8: 2 protons), periplasmatic, no gene assigned.
- Formate [cytosol] + 3 H+ [cytosol] + Ubiquinone-8 [cytosol] => CO2 [cytosol] + 2 H+ [periplasm] + Ubiquinol-8 [cytosol]. formate dehydrogenase (quinone-8: 2 protons), periplasmatic, no gene assigned.
- 2 Fe2+ + H+ + NAD+ <=> 2 Fe3+ + NADH in the cytosol. Fe2 NAD oxidoreductase, encoded by SEEE3944_RS29140. MetaNetX MNXR7459.
- 0.0079397 10-Formyltetrahydrofolate + 0.0079397 2-Demethylmenaquinone 8 + 0.0079397 5-Methyltetrahydrofolate + 0.0079397 acyl carrier protein + 0.0018061 Peptidoglycan polymer (n subunits) + 0.0079397 Adenosylcobalamin + 0.26756 L-alanine + 0.0079397 S-Adenosyl-L-methionine + 0.1934 L-arginine + 0.14833 L-asparagine + 0.14833 L-aspartate + 41.2914 ATP + 0.0079397 calcium(2+) + 0.0079397 Chloride + 0.0085871 cardiolipin (tetraoctadecanoyl, n-C18:0) + 0.0085871 cardiolipin (14-methyl-hexadecanoyl, anteiso-C17) + 0.0085871 cardiolipin (15-methyl-hexadecanoyl, iso-C17) + 0.0079397 CoA + 0.0079397 Co2+ + 0.025039 core oligosaccharide lipid A + 0.026124 CTP + 0.0079397 Cu2+ + 0.056954 L-cysteine + 0.012872 dATP + 0.014001 dCTP + 0.014001 dGTP + DNA replication + 0.02504 dTDP-L-rhamnose + 0.012872 dTTP + 0.0079397 FAD + 0.0079397 Fe2+ + 0.0079397 Fe3+ + 0.261 L-glutamine + 0.261 L-glutamate + 0.40933 Glycine + 0.0079397 Reduced glutathione + 0.042403 GTP + 41.257 H+ + 0.081948 L-histidine + 0.27043 L-isoleucine + 0.0079397 potassium + 0.02504 KDO(2)-lipid IV(A) with laurate + 0.34746 L-leucine + 0.3237 L-lysine + 0.1135 L-methionine + 0.0079397 magnesium + 0.0079397 Mn2+ + 0.0079397 Menaquinone 8 + 0.0079397 NAD+ + 0.0079397 NADP+ + 0.0085871 phosphatidylethanolamine (dioctadecanoyl, n-C18:0) + 0.0085871 Phosphatidylethanolamine (14-methyl-hexadecanoyl, anteiso-C17) + 0.0085871 Phosphatidylethanolamine (15-methyl-hexadecanoyl, iso-C17) + 0.0085871 Phosphatidylglycerol (dioctadecanoyl, n-C18:0) + 0.0085871 Phosphatidylglycerol (14-methyl-hexadecanoyl, anteiso-C17) + 0.0085871 Phosphatidylglycerol (15-methyl-hexadecanoyl, iso-C17) + 0.17619 L-phenylalanine + 0.0079397 Protoheme + 0.16103 L-proline + Protein biosynthesis + 0.0079397 Putrescine + 0.0079397 Pyridoxal 5-phosphate + 0.0079397 Ubiquinone-8 + 0.0079397 Riboflavin + RNA transcription + 0.21675 L-serine + 0.0079397 Siroheme + 0.0079397 sulfate + 0.0079397 Spermidine + 0.0079397 5,6,7,8-Tetrahydrofolate + 0.0079397 Thiamine diphosphate + 0.18684 L-threonine + 0.054496 L-tryptophan + 0.11104 L-tyrosine + 0.0018061 Undecaprenyl diphosphate + 0.028225 UTP + 0.30772 L-valine + 0.0079397 Zinc => 0.0072242 Peptidoglycan polymer (n-1 subunits) + 41.257 ADP + 0.0079397 apoprotein + Produced biomass + 0.0079397 Cobinamide + 0.0079397 5,6-Dimethylbenzimidazole + 45.354 H2O + 41.2491 phosphate + 0.18489 Diphosphate in the cytosol. bio1, no gene assigned.
- H+ + NADH + Riboflavin => NAD+ + Reduced riboflavin in the cytosol. flavin reductase (NAD) (EC 1.5.1.36, 1.5.1.41), encoded by SEEE3944_RS41465. MetaNetX MNXR82867.
- Reduced ferredoxin + NADP+ => Oxidized ferredoxin + H+ + NADPH in the cytosol. frdo (EC 1.18.1.2), encoded by SEEE3944_RS38645 or WP_000796303.1.
- Hydrogen [cytosol] + 2 H+ [cytosol] + Ubiquinone-8 [cytosol] => 2 H+ [periplasm] + Ubiquinol-8 [cytosol]. hydrogenase (ubiquinone-8: 2 protons), periplasmatic, no gene assigned.
- H+ + NADH + Ubiquinone-8 => NAD+ + Ubiquinol-8 in the cytosol. NADH dehydrogenase (ubiquinone-8 ) (EC 1.6.5.3), encoded by SEEE3944_RS41720 or WP_000211053.1. MetaNetX MNXR83430.
- 4.5 H+ [cytosol] + NADH [cytosol] + Ubiquinone-8 [cytosol] => 3.5 H+ [periplasm] + NAD+ [cytosol] + Ubiquinol-8 [cytosol]. NADH dehydrogenase (ubiquinone-8 & 3.5 protons), periplasmatic, no gene assigned.
- 2 H+ [cytosol] + Nitrate [cytosol] + Ubiquinol-8 [cytosol] => H2O [cytosol] + 2 H+ [periplasm] + Nitrite [cytosol] + Ubiquinone-8 [cytosol]. Nitrate reductase (Ubiquinol-8), periplasmatic, no gene assigned.
- 5 H+ + 3 NADH + Nitrite => 2 H2O + 3 NAD+ + Ammonium in the cytosol. nitrite Reductase (NADH) (EC 1.7.1.15), encoded by SEEE3944_RS44700 and unknown gene and SEEE3944_RS44705. MetaNetX MNXR83471.
- 5 H+ + 3 NADPH + Nitrite => 2 H2O + 3 NADP+ + Ammonium in the cytosol. Nitrite reductase (NADP) (EC 1.7.1.4), encoded by SEEE3944_RS44700 or SEEE3944_RS44705. MetaNetX MNXR83472.
- 6 Ferricytochrome c + 2 H2O + Ammonium <=> 6 Ferrocytochrome C + 8 H+ + Nitrite in the cytosol. Cytochrome c nitrite reductase (EC 1.7.2.2), encoded by SEEE3944_RS31955. MetaNetX MNXR93873.
- Glycerol 3-phosphate + Chinone <=> Dihydroxyacetone phosphate + Hydroquinone in the cytosol. sn-glycerol 3-phosphate:quinone oxidoreductase, encoded by WP_000448179.1.
- 2 H+ [cytosol] + Menaquinol 8 [cytosol] + 0.5 O2 [cytosol] => H2O [cytosol] + 2 H+ [periplasm] + Menaquinone 8 [cytosol]. cytochrome oxidase bd (menaquinol-8: 2 protons), periplasmatic, no gene assigned.
- Hydrogen [cytosol] + 2 H+ [cytosol] + Menaquinone 8 [cytosol] => 2 H+ [periplasm] + Menaquinol 8 [cytosol]. Hydrogenase (menaquinone8: 2 protons), periplasmatic, no gene assigned.
- Dimethyl sulfoxide + Menaquinol 8 => Dimethyl sulfide + H2O + Menaquinone 8 in the cytosol. Dimethyl sulfoxide reductase (Menaquinol 8) (EC 1.8.5.3), encoded by (SEEE3944_RS46535 or SEEE3944_RS44280 or SEEE3944_RS31810) and (SEEE3944_RS46540 or SEEE3944_RS31805) and (SEEE3944_RS46545 or SEEE3944_RS31800 or SEEE3944_RS44270). MetaNetX MNXR26703.
- H+ + Menaquinone 8 + NADH => Menaquinol 8 + NAD+ in the cytosol. NADH dehydrogenase (menaquinone-8 & 0 protons) (EC 1.6.5.3), encoded by SEEE3944_RS41720 or WP_000211053.1. MetaNetX MNXR83428.
- 2 H+ [cytosol] + Menaquinol 8 [cytosol] + Nitrate [cytosol] => H2O [cytosol] + 2 H+ [periplasm] + Menaquinone 8 [cytosol] + Nitrite [cytosol]. Nitrate reductase (Menaquinol-8), periplasmatic, no gene assigned.
- H+ + Menaquinol 8 + Trimethylamine N-oxide => H2O + Menaquinone 8 + trimethylamine in the cytosol. Trimethylamine N-oxide reductase (menaquinol 8) (EC 1.6.6.9), encoded by (SEEE3944_RS46540 or SEEE3944_RS31805) and (SEEE3944_RS44280 or SEEE3944_RS31810 or SEEE3944_RS46535) and (SEEE3944_RS46545 or SEEE3944_RS44270 or SEEE3944_RS31800). MetaNetX MNXR26708.
- H+ [periplasm] + Menaquinol 8 [cytosol] + Trimethylamine N-oxide [periplasm] => H2O [periplasm] + Menaquinone 8 [cytosol] + trimethylamine [periplasm]. Trimethylamine N-oxide reductase menaquinol 8 (extracellular) irreversible, periplasmatic, no gene assigned.
- 2-Demethylmenaquinol 8 [cytosol] + H+ [periplasm] + Trimethylamine N-oxide [periplasm] <=> 2-Demethylmenaquinone 8 [cytosol] + H2O [periplasm] + trimethylamine [periplasm]. Trimethylamine N-oxide reductase demethylmenaquinol 8 (extracellular), periplasmatic, no gene assigned.
- 2-Demethylmenaquinone 8 + Hydrogen => 2-Demethylmenaquinol 8 in the cytosol. Hydrogenase (Demethylmenaquinone-8: 2 protons) (EC 1.12.99.6), encoded by (SEEE3944_RS34095 or SEEE3944_RS36505 or SEEE3944_RS33065) and (SEEE3944_RS36520 or SEEE3944_RS33070 or SEEE3944_RS34100). MetaNetX MNXR69268.
- 2-Demethylmenaquinol 8 + Dimethyl sulfoxide => 2-Demethylmenaquinone 8 + Dimethyl sulfide + H2O in the cytosol. Dimethyl sulfoxide reductase (Demethylmenaquinol 8) (EC 1.8.5.3), encoded by (SEEE3944_RS46535 or SEEE3944_RS31810 or SEEE3944_RS44280) and (SEEE3944_RS31805 or SEEE3944_RS46540) and (SEEE3944_RS31800 or SEEE3944_RS44270 or SEEE3944_RS46545). MetaNetX MNXR26772.
- 2-Demethylmenaquinone 8 + H+ + NADH => 2-Demethylmenaquinol 8 + NAD+ in the cytosol. NADH dehydrogenase (demethylmenaquinone-8 & 0 protons) (EC 1.6.5.3), encoded by SEEE3944_RS41720 or WP_000211053.1. MetaNetX MNXR26765.
- 2-Demethylmenaquinol 8 + H+ + Trimethylamine N-oxide => 2-Demethylmenaquinone 8 + H2O + trimethylamine in the cytosol. Trimethylamine N-oxide reductase (demethylmenaquinol 8) (EC 1.6.6.9), encoded by (SEEE3944_RS46540 or SEEE3944_RS31805) and (SEEE3944_RS44280 or SEEE3944_RS31810 or SEEE3944_RS46535) and (SEEE3944_RS31800 or SEEE3944_RS44270 or SEEE3944_RS46545). MetaNetX MNXR26771.